AGORA2 Bacillus atrophaeus ATCC 9372 1: Heme synthesis
Organism: Bacillus atrophaeus ATCC 9372 1
10 reactions and 15 genes.

1. glutamate-1-semialdehyde aminotransferase (G1SAT), EC 5.4.3.8
   L-Glutamate 1-semialdehyde ⇌ 5-Amino-4-oxopentanoate  (cytosol)
   Genes: BATRMS_RS04655 or BATRMS_RS20250
   MetaNetX MNXR2422

2. Porphobilinogen Synthase (PPBNGS), EC 4.2.1.24
   2 5-Amino-4-oxopentanoate → 2 H2O + H+ + Porphobilinogen  (cytosol)
   Genes: BATRMS_RS04660
   Rhea 24067; KEGG R00036; MetaNetX MNXR103095

3. Hydroxymethylbilane Synthase (HMBS), EC 2.5.1.61, 4.3.1.8
   H2O + 4 Porphobilinogen → Hydroxymethylbilane + 4 Ammonium  (cytosol)
   Genes: BATRMS_RS04670
   Rhea 13188; KEGG R00084; MetaNetX MNXR100658

4. Uroporphyrinogen-Iii Synthase (UPP3S), EC 4.2.1.75
   Hydroxymethylbilane → H2O + Uroporphyrinogen III  (cytosol)
   Genes: (WP_003327493.1 or BATRMS_RS12835 or BATRMS_RS04665) or (WP_003325495.1 or BATRMS_RS15505)
   KEGG R03165; MetaNetX MNXR105139

5. Uroporphyrinogen Decarboxylase (Uroporphyrinogen Iii) (UPPDC1), EC 4.1.1.37
   4 H+ + Uroporphyrinogen III → 4 CO2 + Coproporphyrinogen III  (cytosol)
   Genes: BATRMS_RS08775
   KEGG R03197; MetaNetX MNXR105140

6. Coproporphyrinogen Oxidase (O2 Required) (CPPPGO), EC 1.3.3.3
   Coproporphyrinogen III + 2 H+ + O2 → 2 CO2 + 2 H2O + Protoporphyrinogen IX  (cytosol)
   Genes: BATRMS_RS16180
   Rhea 18260; KEGG R03220; MetaNetX MNXR96880

7. protoporphyrin hydrolase (PPPH), EC 1.3.3.4
   3 O2 + 2 Protoporphyrinogen IX → 6 H2O + 2 Protoporphyrin  (cytosol)
   Genes: BATRMS_RS08765
   MetaNetX MNXR69777

8. Ferrochelatase, Cytosol (FCLTc)
   Fe2+ + Protoporphyrin → 2 H+ + Protoheme  (cytosol)
   Genes: BATRMS_RS08770
   MetaNetX MNXR70157

9. Heme O synthase (HEMEOS), EC 2.5.1.-
   Farnesyl diphosphate + H2O + Protoheme → Heme O + Diphosphate  (cytosol)
   Genes: BATRMS_RS06400 or BATRMS_RS08445
   MetaNetX MNXR83103

10. uroporphyrinogen decarboxylase (uroporphyrinogen I) (UPPDC2b), EC 4.1.1.37
   UroporphyrinogenI + 4 H+ → 4 CO2 + Coproporphyrinogen I  (cytosol)
   Genes: BATRMS_RS08775
   MetaNetX MNXR5289

Genes: BATRMS_RS16180, BATRMS_RS08770, BATRMS_RS04655, BATRMS_RS20250, BATRMS_RS06400, BATRMS_RS08445, BATRMS_RS04670, BATRMS_RS04660, BATRMS_RS08765, WP_003327493.1, BATRMS_RS12835, BATRMS_RS04665, WP_003325495.1, BATRMS_RS15505, BATRMS_RS08775